ecYeastGEM_Std (SysBioChalmers/workshops): Reactions with no subsystem (part 12 of 19)
Organism: Saccharomyces cerevisiae S288C
4168 reactions and 1104 genes.

2502. draw_prot_P46151
   73.9409 prot_pool → prot_P46151  (cytoplasm)
   Genes: MET12 [YPL023C]

2503. draw_prot_P46961
   32.577 prot_pool → prot_P46961  (cytoplasm)
   Genes: GPI2 [YPL076W]

2504. draw_prot_P46995
   84.4604 prot_pool → prot_P46995  (cytoplasm)
   Genes: SET2 [YJL168C]

2505. draw_prot_P47011
   44.5455 prot_pool → prot_P47011  (cytoplasm)
   Genes: GLG2 [YJL137C]

2506. draw_prot_P47013
   47.3713 prot_pool → prot_P47013  (cytoplasm)
   Genes: LCB3 [YJL134W]

2507. draw_prot_P47016
   34.6927 prot_pool → prot_P47016  (cytoplasm)
   Genes: NIT2 [YJL126W]

2508. draw_prot_P47026
   55.4657 prot_pool → prot_P47026  (cytoplasm)
   Genes: GWT1 [YJL091C]

2509. draw_prot_P47051
   47.0028 prot_pool → prot_P47051  (cytoplasm)
   Genes: AIM22 [YJL046W]

2510. Putative lipoate-protein ligase A (EC 6.3.1.20) (Altered inheritance rate of mitochondria protein 22) (No1)
   ATP + H+ + (R)-Lipoate + 0.0020886 prot_P47051 → diphosphate + Lipoyl-AMP  (cytoplasm)
   Genes: AIM22 [YJL046W]

2511. [lipoyl-carrier protein]-L-lysine:lipoate ligase (AMP-forming) (No1)
   ATP + (R)-Lipoate + Apoprotein + 0.0020886 prot_P47051 → AMP + diphosphate + Protein N6-(lipoyl)lysine  (cytoplasm)
   Genes: AIM22 [YJL046W]

2512. draw_prot_P47088
   47.1657 prot_pool → prot_P47088  (cytoplasm)
   Genes: GPI14 [YJR013W]

2513. draw_prot_P47095
   27.4266 prot_pool → prot_P47095  (cytoplasm)
   Genes: MDE1 [YJR024C]

2514. draw_prot_P47125
   50.7749 prot_pool → prot_P47125  (cytoplasm)
   Genes: BNA2 [YJR078W]

2515. draw_prot_P47147
   80.1508 prot_pool → prot_P47147  (cytoplasm)
   Genes: YMR1 [YJR110W]

2516. draw_prot_P47164
   72.3496 prot_pool → prot_P47164  (cytoplasm)
   Genes: STR2 [YJR130C]

2517. draw_prot_P47165
   23.671 prot_pool → prot_P47165  (cytoplasm)
   Genes: XPT1 [YJR133W]

2518. xanthine phosphoribosyltransferase (No1)
   9H-xanthine + PRPP + 9.5785e-05 prot_P47165 → diphosphate + xanthosine-5-phosphate  (cytoplasm)
   Genes: XPT1 [YJR133W]

2519. 5'-nucleotidase (XMP)
   H2O + xanthosine-5-phosphate → phosphate + xanthosine  (cytoplasm)

2520. draw_prot_P47177
   45.1585 prot_pool → prot_P47177  (cytoplasm)
   Genes: YJR149W

2521. draw_prot_P47180
   37.2864 prot_pool → prot_P47180  (cytoplasm)
   Genes: PGU1 [YJR153W]

2522. draw_prot_P47182
   32.57 prot_pool → prot_P47182  (cytoplasm)
   Genes: AAD10 [YJR155W]

2523. draw_prot_P47190
   86.3218 prot_pool → prot_P47190  (cytoplasm)
   Genes: PMT3 [YOR321W]

2524. draw_prot_P47771
   55.1872 prot_pool → prot_P47771  (cytoplasm)
   Genes: ALD2 [YMR170C]

2525. draw_prot_P48016
   136.919 prot_pool → prot_P48016  (cytoplasm)
   Genes: ATH1 [YPR026W]

2526. draw_prot_P48239
   41.3 prot_pool → prot_P48239  (cytoplasm)
   Genes: GTO1 [YGR154C]

2527. Glutathione S-transferase omega-like 2 (EC 2.5.1.18) (Extracellular mutant protein 4) (Glutathione-dependent dehydroascorbate reductase) (EC 1.8.5.1) (No1)
   RX [peroxisome] + glutathione [peroxisome] + 2.7825e-09 prot_P48239 [cytoplasm] → HX [peroxisome] + R-S-glutathione [peroxisome]
   Genes: GTO1 [YGR154C]

2528. Glutathione S-transferase omega-like 2 (EC 2.5.1.18) (Extracellular mutant protein 4) (Glutathione-dependent dehydroascorbate reductase) (EC 1.8.5.1) (reversible) (No1)
   HX [peroxisome] + R-S-glutathione [peroxisome] + 2.7825e-09 prot_P48239 [cytoplasm] → RX [peroxisome] + glutathione [peroxisome]
   Genes: GTO1 [YGR154C]

2529. Glutathione S-transferase omega-like 2 (EC 2.5.1.18) (Extracellular mutant protein 4) (Glutathione-dependent dehydroascorbate reductase) (EC 1.8.5.1) (No1)
   2 glutathione [peroxisome] + dehydroascorbate [peroxisome] + 5.565e-09 prot_P48239 [cytoplasm] → glutathione disulfide [peroxisome] + ascorbate [peroxisome]
   Genes: GTO1 [YGR154C]

2530. Glutathione S-transferase omega-like 2 (EC 2.5.1.18) (Extracellular mutant protein 4) (Glutathione-dependent dehydroascorbate reductase) (EC 1.8.5.1) (reversible) (No1)
   glutathione disulfide [peroxisome] + ascorbate [peroxisome] + 2.7825e-09 prot_P48239 [cytoplasm] → 2 glutathione [peroxisome] + dehydroascorbate [peroxisome]
   Genes: GTO1 [YGR154C]

2531. draw_prot_P48360
   56.2365 prot_pool → prot_P48360  (cytoplasm)
   Genes: ARH1 [YDR376W]

2532. 3-hexaprenyl-4,5-dihydroxybenzoate hydroxylase (No2)
   pmet_r_0043 + 5.4897e-06 prot_P48360 → 3-hexaprenyl-4,5-dihydroxybenzoic acid  (cytoplasm)
   Genes: ARH1 [YDR376W]

2533. 3-hexaprenyl-4,5-dihydroxybenzoate transport
   3-hexaprenyl-4,5-dihydroxybenzoic acid [cytoplasm] → 3-hexaprenyl-4,5-dihydroxybenzoic acid [mitochondrion]

2534. 3-hexaprenyl-4,5-dihydroxybenzoate transport (reversible)
   3-hexaprenyl-4,5-dihydroxybenzoic acid [mitochondrion] → 3-hexaprenyl-4,5-dihydroxybenzoic acid [cytoplasm]

2535. draw_prot_P48525
   61.6027 prot_pool → prot_P48525  (cytoplasm)
   Genes: MSE1 [YOL033W]

2536. draw_prot_P48526
   115.792 prot_pool → prot_P48526  (cytoplasm)
   Genes: ISM1 [YPL040C]

2537. draw_prot_P48567
   45.2728 prot_pool → prot_P48567  (cytoplasm)
   Genes: PUS4 [YNL292W]

2538. draw_prot_P48836
   12.7125 prot_pool → prot_P48836  (cytoplasm)
   Genes: VMA10 [YHR039C-A]

2539. draw_prot_P49775
   23.5415 prot_pool → prot_P49775  (cytoplasm)
   Genes: HNT2 [YDR305C]

2540. draw_prot_P50076
   61.7919 prot_pool → prot_P50076  (cytoplasm)
   Genes: DIE2 [YGR227W]

2541. draw_prot_P50113
   30.6828 prot_pool → prot_P50113  (cytoplasm)
   Genes: LYS5 [YGL154C]

2542. draw_prot_P50264
   57.8051 prot_pool → prot_P50264  (cytoplasm)
   Genes: FMS1 [YMR020W]

2543. draw_prot_P50277
   53.7081 prot_pool → prot_P50277  (cytoplasm)
   Genes: BIO3 [YNR058W]

2544. draw_prot_P50942
   133.33 prot_pool → prot_P50942  (cytoplasm)
   Genes: INP52 [YNL106C]

2545. draw_prot_P51601
   27.7688 prot_pool → prot_P51601  (cytoplasm)
   Genes: FOL2 [YGR267C]

2546. draw_prot_P52290
   53.0758 prot_pool → prot_P52290  (cytoplasm)
   Genes: DIA3 [YDL024C]

2547. thiamin phosphatase (No1)
   H2O + TMP + 2.9899e-07 prot_P52290 → phosphate + thiamine  (cytoplasm)
   Genes: DIA3 [YDL024C]

2548. draw_prot_P52867
   84.7748 prot_pool → prot_P52867  (cytoplasm)
   Genes: PMT5 [YDL093W]

2549. draw_prot_P52892
   56.7692 prot_pool → prot_P52892  (cytoplasm)
   Genes: ALT2 [YDR111C]

2550. draw_prot_P52911
   63.5072 prot_pool → prot_P52911  (cytoplasm)
   Genes: EXG2 [YDR261C]

2551. draw_prot_P53037
   130.064 prot_pool → prot_P53037  (cytoplasm)
   Genes: PSD2 [YGR170W]

2552. draw_prot_P53051
   68.5907 prot_pool → prot_P53051  (cytoplasm)
   Genes: IMA1 [YGR287C]

2553. draw_prot_P53078
   31.9684 prot_pool → prot_P53078  (cytoplasm)
   Genes: SDT1 [YGL224C]

2554. draw_prot_P53167
   41.8909 prot_pool → prot_P53167  (cytoplasm)
   Genes: PUS2 [YGL063W]

2555. draw_prot_P53178
   22.6608 prot_pool → prot_P53178  (cytoplasm)
   Genes: ALG13 [YGL047W]

2556. draw_prot_P53204
   44.9087 prot_pool → prot_P53204  (cytoplasm)
   Genes: NMA2 [YGR010W]

2557. draw_prot_P53206
   42.8003 prot_pool → prot_P53206  (cytoplasm)
   Genes: MCY1 [YGR012W]

2558. draw_prot_P53223
   27.6488 prot_pool → prot_P53223  (cytoplasm)
   Genes: CAX4 [YGR036C]

2559. draw_prot_P53230
   44.199 prot_pool → prot_P53230  (cytoplasm)
   Genes: TAM41 [YGR046W]

2560. CTP:phosphatidate cytidyltransferase (No1)
   CTP [mitochondrion] + phosphatidate [mitochondrion] + 3.1141e-05 prot_P53230 [cytoplasm] → diphosphate [mitochondrion] + H+ [mitochondrion] + CDP-diacylglycerol [mitochondrion]
   Genes: TAM41 [YGR046W]

2561. CTP:phosphatidate cytidyltransferase (reversible) (No1)
   diphosphate [mitochondrion] + H+ [mitochondrion] + CDP-diacylglycerol [mitochondrion] + 3.1141e-05 prot_P53230 [cytoplasm] → CTP [mitochondrion] + phosphatidate [mitochondrion]
   Genes: TAM41 [YGR046W]

2562. CTP transport, mitochondrion-mitochondrial membrane
   CTP [mitochondrion] → CTP [mitochondrial membrane]

2563. CTP transport, mitochondrion-mitochondrial membrane (reversible)
   CTP [mitochondrial membrane] → CTP [mitochondrion]

2564. draw_prot_P53264
   52.0442 prot_pool → prot_P53264  (cytoplasm)
   Genes: CLD1 [YGR110W]

2565. draw_prot_P53296
   61.8973 prot_pool → prot_P53296  (cytoplasm)
   Genes: ATF2 [YGR177C]

2566. draw_prot_P53306
   70.3536 prot_pool → prot_P53306  (cytoplasm)
   Genes: GPI1 [YGR216C]

2567. draw_prot_P53314
   26.7313 prot_pool → prot_P53314  (cytoplasm)
   Genes: CPD1 [YGR247W]

2568. ADP-ribose 2,3-cyclic phosphodiesterase (No1)
   2',3'-cyclic AMP + H+ + H2O + 2.9551e-07 prot_P53314 → adenosine 2'-phosphate  (cytoplasm)
   Genes: CPD1 [YGR247W]

2569. alkaline phosphatase, EC 3.1.3.-
   adenosine 2'-phosphate + H2O → adenosine + phosphate  (cytoplasm)

2570. Adenosine- 2'-Monophosphate transport in via proton symport (reversible)
   adenosine 2'-phosphate [cytoplasm] + H+ [cytoplasm] → H+ [extracellular] + adenosine 2'-phosphate [extracellular]

2571. Adenosine- 2'-Monophosphate transport in via proton symport
   H+ [extracellular] + adenosine 2'-phosphate [extracellular] → adenosine 2'-phosphate [cytoplasm] + H+ [cytoplasm]

2572. draw_prot_P53318
   53.5271 prot_pool → prot_P53318  (cytoplasm)
   Genes: COQ6 [YGR255C]

2573. draw_prot_P53341
   68.0933 prot_pool → prot_P53341  (cytoplasm)
   Genes: MAL12 [YGR292W]

2574. draw_prot_P53629
   74.022 prot_pool → prot_P53629  (cytoplasm)
   Genes: ARE2 [YNR019W]

2575. draw_prot_P53630
   26.2565 prot_pool → prot_P53630  (cytoplasm)
   Genes: BIO4 [YNR057C]

2576. draw_prot_P53685
   57.7014 prot_pool → prot_P53685  (cytoplasm)
   Genes: HST1 [YOL068C]

2577. draw_prot_P53686
   39.9789 prot_pool → prot_P53686  (cytoplasm)
   Genes: HST2 [YPL015C]

2578. draw_prot_P53687
   50.5236 prot_pool → prot_P53687  (cytoplasm)
   Genes: HST3 [YOR025W]

2579. draw_prot_P53688
   41.7649 prot_pool → prot_P53688  (cytoplasm)
   Genes: HST4 [YDR191W]

2580. draw_prot_P53727
   35.3664 prot_pool → prot_P53727  (cytoplasm)
   Genes: BUD17 [YNR027W]

2581. draw_prot_P53730
   62.6717 prot_pool → prot_P53730  (cytoplasm)
   Genes: ALG12 [YNR030W]

2582. draw_prot_P53746
   82.0143 prot_pool → prot_P53746  (cytoplasm)
   Genes: FRE4 [YNR060W]

2583. draw_prot_P53753
   121.063 prot_pool → prot_P53753  (cytoplasm)
   Genes: DSE4 [YNR067C]

2584. draw_prot_P53823
   25.2077 prot_pool → prot_P53823  (cytoplasm)
   Genes: SNO2 [YNL334C]

2585. draw_prot_P53824
   32.0328 prot_pool → prot_P53824  (cytoplasm)
   Genes: SNZ2 [YNL333W]

2586. draw_prot_P53848
   93.119 prot_pool → prot_P53848  (cytoplasm)
   Genes: FOL1 [YNL256W]

2587. draw_prot_P53868
   63.776 prot_pool → prot_P53868  (cytoplasm)
   Genes: ALG9 [YNL219C]

2588. draw_prot_P53871
   40.1803 prot_pool → prot_P53871  (cytoplasm)
   Genes: DUG3 [YNL191W]

2589. draw_prot_P53909
   39.6346 prot_pool → prot_P53909  (cytoplasm)
   Genes: AAH1 [YNL141W]

2590. draw_prot_P53915
   27.6892 prot_pool → prot_P53915  (cytoplasm)
   Genes: NRK1 [YNL129W]

2591. draw_prot_P53934
   45.4963 prot_pool → prot_P53934  (cytoplasm)
   Genes: YNL092W

2592. draw_prot_P53954
   63.1425 prot_pool → prot_P53954  (cytoplasm)
   Genes: ALG11 [YNL048W]

2593. draw_prot_P53961
   26.8164 prot_pool → prot_P53961  (cytoplasm)
   Genes: GPI15 [YNL038W]

2594. draw_prot_P53966
   61.7271 prot_pool → prot_P53966  (cytoplasm)
   Genes: KTR5 [YNL029C]

2595. draw_prot_P54070
   52.1274 prot_pool → prot_P54070  (cytoplasm)
   Genes: KTR6 [YPL053C]

2596. draw_prot_P54114
   55.3845 prot_pool → prot_P54114  (cytoplasm)
   Genes: ALD3 [YMR169C]

2597. draw_prot_P54857
   37.4997 prot_pool → prot_P54857  (cytoplasm)
   Genes: TGL2 [YDR058C]

2598. draw_prot_P62651
   8.0393 prot_pool → prot_P62651  (cytoplasm)
   Genes: ERI1 [YPL096C-A]

2599. draw_prot_P80235
   77.7648 prot_pool → prot_P80235  (cytoplasm)
   Genes: YAT1 [YAR035W]

2600. draw_prot_Q00873
   26.0759 prot_pool → prot_Q00873  (cytoplasm)
   Genes: CYT2 [YKL087C]

2601. draw_prot_Q01802
   51.7948 prot_pool → prot_Q01802  (cytoplasm)
   Genes: AAT1 [YKL106W]

2602. draw_prot_Q01896
   120.316 prot_pool → prot_Q01896  (cytoplasm)
   Genes: ENA2 [YDR039C]

2603. draw_prot_Q02784
   16.9313 prot_pool → prot_Q02784  (cytoplasm)
   Genes: GRX5 [YPL059W]

2604. draw_prot_Q02895
   39.6823 prot_pool → prot_Q02895  (cytoplasm)
   Genes: YPL088W

2605. draw_prot_Q02896
   37.2304 prot_pool → prot_Q02896  (cytoplasm)
   Genes: YDC1 [YPL087W]

2606. draw_prot_Q02979
   138.013 prot_pool → prot_Q02979  (cytoplasm)
   Genes: GDE1 [YPL110C]

2607. draw_prot_Q03034
   56.1633 prot_pool → prot_Q03034  (cytoplasm)
   Genes: FDC1 [YDR539W]

2608. draw_prot_Q03175
   40.1996 prot_pool → prot_Q03175  (cytoplasm)
   Genes: SRT1 [YMR101C]

2609. draw_prot_Q03262
   71.0682 prot_pool → prot_Q03262  (cytoplasm)
   Genes: PRM15 [YMR278W]

2610. draw_prot_Q03266
   42.6394 prot_pool → prot_Q03266  (cytoplasm)
   Genes: ABZ2 [YMR289W]

2611. 4-aminobenzoate synthase (No1)
   4-amino-4-deoxychorismate + 0.010064 prot_Q03266 → 4-aminobenzoate + H+ + pyruvate  (cytoplasm)
   Genes: ABZ2 [YMR289W]

2612. 4-aminobenzoate transport
   4-aminobenzoate [cytoplasm] → 4-aminobenzoate [extracellular]

2613. 4-aminobenzoate transport (reversible)
   4-aminobenzoate [extracellular] → 4-aminobenzoate [cytoplasm]

2614. 4-aminobenzoate transport
   4-aminobenzoate [cytoplasm] → 4-aminobenzoate [mitochondrion]

2615. 4-aminobenzoate transport (reversible)
   4-aminobenzoate [mitochondrion] → 4-aminobenzoate [cytoplasm]

2616. draw_prot_Q03529
   44.8809 prot_pool → prot_Q03529  (cytoplasm)
   Genes: SCS7 [YMR272C]

2617. ceramide-1 hydroxylase (24C) (No1)
   ceramide-1 (C24) [endoplasmic reticulum] + H+ [endoplasmic reticulum] + NADPH [endoplasmic reticulum] + oxygen [endoplasmic reticulum] + 3.0864e-07 prot_Q03529 [cytoplasm] → ceramide-2' (C24) [endoplasmic reticulum] + H2O [endoplasmic reticulum] + NADP(+) [endoplasmic reticulum]
   Genes: SCS7 [YMR272C]

2618. ceramide-2' (sphinganine:n-C24:0OH) transport
   ceramide-2' (C24) [endoplasmic reticulum] → ceramide-2' (C24) [Golgi]

2619. ceramide-2' (C24) [Golgi] SLIME rxn
   ceramide-2' (C24) [Golgi] → 0.668141 ceramide backbone [Golgi] + 0.284483 C18:0 chain [cytoplasm] + 0.368644 C24:0 chain [cytoplasm]

2620. ceramide transport
   ceramide backbone [Golgi] → ceramide backbone [cytoplasm]

2621. ceramide-2' (sphinganine:n-C24:0OH) transport (reversible)
   ceramide-2' (C24) [Golgi] → ceramide-2' (C24) [endoplasmic reticulum]

2622. ceramide-1 hydroxylase (26C) (No1)
   ceramide-1 (C26) [endoplasmic reticulum] + H+ [endoplasmic reticulum] + NADPH [endoplasmic reticulum] + oxygen [endoplasmic reticulum] + 3.0864e-07 prot_Q03529 [cytoplasm] → ceramide-2' (C26) [endoplasmic reticulum] + H2O [endoplasmic reticulum] + NADP(+) [endoplasmic reticulum]
   Genes: SCS7 [YMR272C]

2623. ceramide-2' (sphinganine:n-C26:0OH) transport
   ceramide-2' (C26) [endoplasmic reticulum] → ceramide-2' (C26) [Golgi]

2624. ceramide-2' (C26) [Golgi] SLIME rxn
   ceramide-2' (C26) [Golgi] → 0.696195 ceramide backbone [Golgi] + 0.284483 C18:0 chain [cytoplasm] + 0.396698 C26:0 chain [cytoplasm]

2625. ceramide-2' (sphinganine:n-C26:0OH) transport (reversible)
   ceramide-2' (C26) [Golgi] → ceramide-2' (C26) [endoplasmic reticulum]

2626. ceramide-3 synthase (24C) (No1)
   ceramide-2 (C24) [endoplasmic reticulum] + H+ [endoplasmic reticulum] + NADPH [endoplasmic reticulum] + oxygen [endoplasmic reticulum] + 3.0864e-07 prot_Q03529 [cytoplasm] → ceramide-3 (C24) [endoplasmic reticulum] + H2O [endoplasmic reticulum] + NADP(+) [endoplasmic reticulum]
   Genes: SCS7 [YMR272C]

2627. ceramide-3 (Phytosphingosine:n-C24:0OH) transport
   ceramide-3 (C24) [endoplasmic reticulum] → ceramide-3 (C24) [Golgi]

2628. ceramide-3 (C24) [Golgi] SLIME rxn
   ceramide-3 (C24) [Golgi] → 0.684141 ceramide backbone [Golgi] + 0.284483 C18:0 chain [cytoplasm] + 0.368644 C24:0 chain [cytoplasm]

2629. ceramide-3 (Phytosphingosine:n-C24:0OH) transport (reversible)
   ceramide-3 (C24) [Golgi] → ceramide-3 (C24) [endoplasmic reticulum]

2630. ceramide-4 synthase (24C) (No1)
   ceramide-3 (C24) [endoplasmic reticulum] + H+ [endoplasmic reticulum] + NADPH [endoplasmic reticulum] + oxygen [endoplasmic reticulum] + 3.0864e-07 prot_Q03529 [cytoplasm] → ceramide-4 (C24) [endoplasmic reticulum] + H2O [endoplasmic reticulum] + NADP(+) [endoplasmic reticulum]
   Genes: SCS7 [YMR272C]

2631. ceramide transport (reversible)
   ceramide-4 (C24) [endoplasmic reticulum] → ceramide-4 (C24) [Golgi]

2632. ceramide transport
   ceramide-4 (C24) [Golgi] → ceramide-4 (C24) [endoplasmic reticulum]

2633. ceramide-4 (C24) [Golgi] SLIME rxn
   ceramide-4 (C24) [Golgi] → 0.70014 ceramide backbone [Golgi] + 0.284483 C18:0 chain [cytoplasm] + 0.368644 C24:0 chain [cytoplasm]

2634. IPC synthase (PI (1-16:0, 2-16:1) ceramide-4 (C24)) (No1)
   ceramide-4 (C24) [Golgi] + 1-phosphatidyl-1D-myo-inositol (1-16:0, 2-16:1) [Golgi membrane] + 2.8144e-07 prot_P36107 [cytoplasm] + 2.8144e-07 prot_Q06346 [cytoplasm] → inositol-P-ceramide D (C24) [Golgi] + diglyceride (1-16:0, 2-16:1) [Golgi membrane]
   Genes: KEI1 [YDR367W] and AUR1 [YKL004W]

2635. IPC synthase (PI (1-16:1, 2-16:1) ceramide-4 (C24)) (No1)
   ceramide-4 (C24) [Golgi] + 1-phosphatidyl-1D-myo-inositol (1-16:1, 2-16:1) [Golgi membrane] + 2.8144e-07 prot_P36107 [cytoplasm] + 2.8144e-07 prot_Q06346 [cytoplasm] → inositol-P-ceramide D (C24) [Golgi] + diglyceride (1-16:1, 2-16:1) [Golgi membrane]
   Genes: KEI1 [YDR367W] and AUR1 [YKL004W]

2636. IPC synthase (PI (1-18:1, 2-16:1) ceramide-4 (C24)) (No1)
   ceramide-4 (C24) [Golgi] + 1-phosphatidyl-1D-myo-inositol (1-18:1, 2-16:1) [Golgi membrane] + 2.8144e-07 prot_P36107 [cytoplasm] + 2.8144e-07 prot_Q06346 [cytoplasm] → inositol-P-ceramide D (C24) [Golgi] + diglyceride (1-18:1, 2-16:1) [Golgi membrane]
   Genes: KEI1 [YDR367W] and AUR1 [YKL004W]

2637. IPC synthase (PI (1-16:0, 2-18:1) ceramide-4 (C24)) (No1)
   ceramide-4 (C24) [Golgi] + 1-phosphatidyl-1D-myo-inositol (1-16:0, 2-18:1) [Golgi membrane] + 2.8144e-07 prot_P36107 [cytoplasm] + 2.8144e-07 prot_Q06346 [cytoplasm] → inositol-P-ceramide D (C24) [Golgi] + diglyceride (1-16:0, 2-18:1) [Golgi membrane]
   Genes: KEI1 [YDR367W] and AUR1 [YKL004W]

2638. IPC synthase (PI (1-16:1, 2-18:1) ceramide-4 (C24)) (No1)
   ceramide-4 (C24) [Golgi] + 1-phosphatidyl-1D-myo-inositol (1-16:1, 2-18:1) [Golgi membrane] + 2.8144e-07 prot_P36107 [cytoplasm] + 2.8144e-07 prot_Q06346 [cytoplasm] → inositol-P-ceramide D (C24) [Golgi] + diglyceride (1-16:1, 2-18:1) [Golgi membrane]
   Genes: KEI1 [YDR367W] and AUR1 [YKL004W]

2639. IPC synthase (PI (1-18:1, 2-18:1) ceramide-4 (C24)) (No1)
   ceramide-4 (C24) [Golgi] + 1-phosphatidyl-1D-myo-inositol (1-18:1, 2-18:1) [Golgi membrane] + 2.8144e-07 prot_P36107 [cytoplasm] + 2.8144e-07 prot_Q06346 [cytoplasm] → inositol-P-ceramide D (C24) [Golgi] + diglyceride (1-18:1, 2-18:1) [Golgi membrane]
   Genes: KEI1 [YDR367W] and AUR1 [YKL004W]

2640. IPC synthase (PI (1-18:1, 2-16:1) ceramide-3 (C24)) (No1)
   ceramide-3 (C24) [Golgi] + 1-phosphatidyl-1D-myo-inositol (1-18:1, 2-16:1) [Golgi membrane] + 2.8144e-07 prot_P36107 [cytoplasm] + 2.8144e-07 prot_Q06346 [cytoplasm] → inositol-P-ceramide C (C24) [Golgi] + diglyceride (1-18:1, 2-16:1) [Golgi membrane]
   Genes: KEI1 [YDR367W] and AUR1 [YKL004W]

2641. IPC synthase (PI (1-16:0, 2-18:1) ceramide-3 (C24)) (No1)
   ceramide-3 (C24) [Golgi] + 1-phosphatidyl-1D-myo-inositol (1-16:0, 2-18:1) [Golgi membrane] + 2.8144e-07 prot_P36107 [cytoplasm] + 2.8144e-07 prot_Q06346 [cytoplasm] → inositol-P-ceramide C (C24) [Golgi] + diglyceride (1-16:0, 2-18:1) [Golgi membrane]
   Genes: KEI1 [YDR367W] and AUR1 [YKL004W]

2642. IPC synthase (PI (1-16:1, 2-18:1) ceramide-3 (C24)) (No1)
   ceramide-3 (C24) [Golgi] + 1-phosphatidyl-1D-myo-inositol (1-16:1, 2-18:1) [Golgi membrane] + 2.8144e-07 prot_P36107 [cytoplasm] + 2.8144e-07 prot_Q06346 [cytoplasm] → inositol-P-ceramide C (C24) [Golgi] + diglyceride (1-16:1, 2-18:1) [Golgi membrane]
   Genes: KEI1 [YDR367W] and AUR1 [YKL004W]

2643. IPC synthase (PI (1-18:1, 2-18:1) ceramide-3 (C24)) (No1)
   ceramide-3 (C24) [Golgi] + 1-phosphatidyl-1D-myo-inositol (1-18:1, 2-18:1) [Golgi membrane] + 2.8144e-07 prot_P36107 [cytoplasm] + 2.8144e-07 prot_Q06346 [cytoplasm] → inositol-P-ceramide C (C24) [Golgi] + diglyceride (1-18:1, 2-18:1) [Golgi membrane]
   Genes: KEI1 [YDR367W] and AUR1 [YKL004W]

2644. ceramide-3 synthase (26C) (No1)
   ceramide-2 (C26) [endoplasmic reticulum] + H+ [endoplasmic reticulum] + NADPH [endoplasmic reticulum] + oxygen [endoplasmic reticulum] + 3.0864e-07 prot_Q03529 [cytoplasm] → ceramide-3 (C26) [endoplasmic reticulum] + H2O [endoplasmic reticulum] + NADP(+) [endoplasmic reticulum]
   Genes: SCS7 [YMR272C]

2645. ceramide-3 (Phytosphingosine:n-C26:0OH) transport
   ceramide-3 (C26) [endoplasmic reticulum] → ceramide-3 (C26) [Golgi]

2646. ceramide-3 (C26) [Golgi] SLIME rxn
   ceramide-3 (C26) [Golgi] → 0.712194 ceramide backbone [Golgi] + 0.284483 C18:0 chain [cytoplasm] + 0.396698 C26:0 chain [cytoplasm]

2647. ceramide-3 (Phytosphingosine:n-C26:0OH) transport (reversible)
   ceramide-3 (C26) [Golgi] → ceramide-3 (C26) [endoplasmic reticulum]

2648. ceramide-4 synthase (26C) (No1)
   ceramide-3 (C26) [endoplasmic reticulum] + H+ [endoplasmic reticulum] + NADPH [endoplasmic reticulum] + oxygen [endoplasmic reticulum] + 3.0864e-07 prot_Q03529 [cytoplasm] → ceramide-4 (C26) [endoplasmic reticulum] + H2O [endoplasmic reticulum] + NADP(+) [endoplasmic reticulum]
   Genes: SCS7 [YMR272C]

2649. ceramide transport (reversible)
   ceramide-4 (C26) [endoplasmic reticulum] → ceramide-4 (C26) [Golgi]

2650. ceramide transport
   ceramide-4 (C26) [Golgi] → ceramide-4 (C26) [endoplasmic reticulum]

2651. ceramide-4 (C26) [Golgi] SLIME rxn
   ceramide-4 (C26) [Golgi] → 0.728194 ceramide backbone [Golgi] + 0.284483 C18:0 chain [cytoplasm] + 0.396698 C26:0 chain [cytoplasm]

2652. IPC synthase (PI (1-16:0, 2-16:1) ceramide-4 (C26)) (No1)
   ceramide-4 (C26) [Golgi] + 1-phosphatidyl-1D-myo-inositol (1-16:0, 2-16:1) [Golgi membrane] + 2.8144e-07 prot_P36107 [cytoplasm] + 2.8144e-07 prot_Q06346 [cytoplasm] → inositol-P-ceramide D (C26) [Golgi] + diglyceride (1-16:0, 2-16:1) [Golgi membrane]
   Genes: KEI1 [YDR367W] and AUR1 [YKL004W]

2653. IPC synthase (PI (1-16:1, 2-16:1) ceramide-4 (C26)) (No1)
   ceramide-4 (C26) [Golgi] + 1-phosphatidyl-1D-myo-inositol (1-16:1, 2-16:1) [Golgi membrane] + 2.8144e-07 prot_P36107 [cytoplasm] + 2.8144e-07 prot_Q06346 [cytoplasm] → inositol-P-ceramide D (C26) [Golgi] + diglyceride (1-16:1, 2-16:1) [Golgi membrane]
   Genes: KEI1 [YDR367W] and AUR1 [YKL004W]

2654. IPC synthase (PI (1-18:1, 2-16:1) ceramide-4 (C26)) (No1)
   ceramide-4 (C26) [Golgi] + 1-phosphatidyl-1D-myo-inositol (1-18:1, 2-16:1) [Golgi membrane] + 2.8144e-07 prot_P36107 [cytoplasm] + 2.8144e-07 prot_Q06346 [cytoplasm] → inositol-P-ceramide D (C26) [Golgi] + diglyceride (1-18:1, 2-16:1) [Golgi membrane]
   Genes: KEI1 [YDR367W] and AUR1 [YKL004W]

2655. IPC synthase (PI (1-16:0, 2-18:1) ceramide-4 (C26)) (No1)
   ceramide-4 (C26) [Golgi] + 1-phosphatidyl-1D-myo-inositol (1-16:0, 2-18:1) [Golgi membrane] + 2.8144e-07 prot_P36107 [cytoplasm] + 2.8144e-07 prot_Q06346 [cytoplasm] → inositol-P-ceramide D (C26) [Golgi] + diglyceride (1-16:0, 2-18:1) [Golgi membrane]
   Genes: KEI1 [YDR367W] and AUR1 [YKL004W]

2656. IPC synthase (PI (1-16:1, 2-18:1) ceramide-4 (C26)) (No1)
   ceramide-4 (C26) [Golgi] + 1-phosphatidyl-1D-myo-inositol (1-16:1, 2-18:1) [Golgi membrane] + 2.8144e-07 prot_P36107 [cytoplasm] + 2.8144e-07 prot_Q06346 [cytoplasm] → inositol-P-ceramide D (C26) [Golgi] + diglyceride (1-16:1, 2-18:1) [Golgi membrane]
   Genes: KEI1 [YDR367W] and AUR1 [YKL004W]

2657. IPC synthase (PI (1-18:1, 2-18:1) ceramide-4 (C26)) (No1)
   ceramide-4 (C26) [Golgi] + 1-phosphatidyl-1D-myo-inositol (1-18:1, 2-18:1) [Golgi membrane] + 2.8144e-07 prot_P36107 [cytoplasm] + 2.8144e-07 prot_Q06346 [cytoplasm] → inositol-P-ceramide D (C26) [Golgi] + diglyceride (1-18:1, 2-18:1) [Golgi membrane]
   Genes: KEI1 [YDR367W] and AUR1 [YKL004W]

2658. IPC synthase (PI (1-16:0, 2-16:1) ceramide-3 (C26)) (No1)
   ceramide-3 (C26) [Golgi] + 1-phosphatidyl-1D-myo-inositol (1-16:0, 2-16:1) [Golgi membrane] + 2.8144e-07 prot_P36107 [cytoplasm] + 2.8144e-07 prot_Q06346 [cytoplasm] → inositol-P-ceramide C (C26) [Golgi] + diglyceride (1-16:0, 2-16:1) [Golgi membrane]
   Genes: KEI1 [YDR367W] and AUR1 [YKL004W]

2659. IPC synthase (PI (1-16:1, 2-16:1) ceramide-3 (C26)) (No1)
   ceramide-3 (C26) [Golgi] + 1-phosphatidyl-1D-myo-inositol (1-16:1, 2-16:1) [Golgi membrane] + 2.8144e-07 prot_P36107 [cytoplasm] + 2.8144e-07 prot_Q06346 [cytoplasm] → inositol-P-ceramide C (C26) [Golgi] + diglyceride (1-16:1, 2-16:1) [Golgi membrane]
   Genes: KEI1 [YDR367W] and AUR1 [YKL004W]

2660. IPC synthase (PI (1-18:1, 2-16:1) ceramide-3 (C26)) (No1)
   ceramide-3 (C26) [Golgi] + 1-phosphatidyl-1D-myo-inositol (1-18:1, 2-16:1) [Golgi membrane] + 2.8144e-07 prot_P36107 [cytoplasm] + 2.8144e-07 prot_Q06346 [cytoplasm] → inositol-P-ceramide C (C26) [Golgi] + diglyceride (1-18:1, 2-16:1) [Golgi membrane]
   Genes: KEI1 [YDR367W] and AUR1 [YKL004W]

2661. IPC synthase (PI (1-16:0, 2-18:1) ceramide-3 (C26)) (No1)
   ceramide-3 (C26) [Golgi] + 1-phosphatidyl-1D-myo-inositol (1-16:0, 2-18:1) [Golgi membrane] + 2.8144e-07 prot_P36107 [cytoplasm] + 2.8144e-07 prot_Q06346 [cytoplasm] → inositol-P-ceramide C (C26) [Golgi] + diglyceride (1-16:0, 2-18:1) [Golgi membrane]
   Genes: KEI1 [YDR367W] and AUR1 [YKL004W]

2662. IPC synthase (PI (1-16:1, 2-18:1) ceramide-3 (C26)) (No1)
   ceramide-3 (C26) [Golgi] + 1-phosphatidyl-1D-myo-inositol (1-16:1, 2-18:1) [Golgi membrane] + 2.8144e-07 prot_P36107 [cytoplasm] + 2.8144e-07 prot_Q06346 [cytoplasm] → inositol-P-ceramide C (C26) [Golgi] + diglyceride (1-16:1, 2-18:1) [Golgi membrane]
   Genes: KEI1 [YDR367W] and AUR1 [YKL004W]

2663. IPC synthase (PI (1-18:1, 2-18:1) ceramide-3 (C26)) (No1)
   ceramide-3 (C26) [Golgi] + 1-phosphatidyl-1D-myo-inositol (1-18:1, 2-18:1) [Golgi membrane] + 2.8144e-07 prot_P36107 [cytoplasm] + 2.8144e-07 prot_Q06346 [cytoplasm] → inositol-P-ceramide C (C26) [Golgi] + diglyceride (1-18:1, 2-18:1) [Golgi membrane]
   Genes: KEI1 [YDR367W] and AUR1 [YKL004W]

2664. draw_prot_Q03557
   50.9181 prot_pool → prot_Q03557  (cytoplasm)
   Genes: HER2 [YMR293C]

2665. draw_prot_Q03579
   17.2065 prot_pool → prot_Q03579  (cytoplasm)
   Genes: LIP1 [YMR298W]

2666. draw_prot_Q03649
   51.437 prot_pool → prot_Q03649  (cytoplasm)
   Genes: MGL2 [YMR210W]

2667. Putative esterase YMR210W (EC 3.1.1.-) (No1)
   H2O + 1-oleoyl-sn-glycerol + 0.00015579 prot_Q03649 → glycerol + H+ + oleate  (cytoplasm)
   Genes: MGL2 [YMR210W]

2668. oleate [cytoplasm] SLIME rxn
   oleate → 0.281459 fatty acid backbone + 0.282467 C18:1 chain  (cytoplasm)

2669. octadecenoate (n-C18:1) transport, cytoplasm-peroxisome
   oleate [cytoplasm] → oleate [peroxisome]

2670. octadecenoate (n-C18:1) transport, cytoplasm-peroxisome (reversible)
   oleate [peroxisome] → oleate [cytoplasm]

2671. oleate transport, cytoplasm-ER membrane
   oleate [cytoplasm] → oleate [endoplasmic reticulum membrane]

2672. oleate transport, cytoplasm-ER membrane (reversible)
   oleate [endoplasmic reticulum membrane] → oleate [cytoplasm]

2673. octadecenoate (n-C18:1) transport, cytoplasm-lipid particle
   oleate [cytoplasm] → oleate [lipid particle]

2674. octadecenoate (n-C18:1) transport, cytoplasm-lipid particle (reversible)
   oleate [lipid particle] → oleate [cytoplasm]

2675. octadecenoate (n-C18:1) transport (reversible)
   oleate [cytoplasm] → oleate [extracellular]

2676. octadecenoate (n-C18:1) transport
   oleate [extracellular] → oleate [cytoplasm]

2677. oleate transport, cell envelope-cytoplasm (reversible)
   oleate [cytoplasm] → oleate [cell envelope]

2678. oleate transport, cell envelope-cytoplasm
   oleate [cell envelope] → oleate [cytoplasm]

2679. draw_prot_Q03674
   75.4547 prot_pool → prot_Q03674  (cytoplasm)
   Genes: PLB2 [YMR006C]

2680. draw_prot_Q03764
   61.6563 prot_pool → prot_Q03764  (cytoplasm)
   Genes: EKI1 [YDR147W]

2681. draw_prot_Q03786
   22.1744 prot_pool → prot_Q03786  (cytoplasm)
   Genes: YDR248C

2682. ATP:D-Gluconate 6-phosphotransferase (No1)
   ATP + D-gluconate + 2.924e-05 prot_Q03786 → 6-phospho-D-gluconate + ADP + H+  (cytoplasm)
   Genes: YDR248C

2683. ATP:D-Gluconate 6-phosphotransferase, EC 2.7.1.12
   6-phospho-D-gluconate + ADP + H+ → ATP + D-gluconate  (cytoplasm)

2684. 6-phosphogluconate phosphatase, EC 3.1.3.-, 3.1.3.2, 3.1.3.29
   6-phospho-D-gluconate → phosphate + D-gluconate  (cytoplasm)

2685. 6-Phospho-D-gluconate transport in/out via proton symport (reversible)
   6-phospho-D-gluconate [cytoplasm] + H+ [cytoplasm] → H+ [extracellular] + 6-phospho-D-gluconate [extracellular]

2686. 6-Phospho-D-gluconate transport in/out via proton symport
   H+ [extracellular] + 6-phospho-D-gluconate [extracellular] → 6-phospho-D-gluconate [cytoplasm] + H+ [cytoplasm]

2687. draw_prot_Q03941
   27.3395 prot_pool → prot_Q03941  (cytoplasm)
   Genes: CAB5 [YDR196C]

2688. draw_prot_Q04066
   29.991 prot_pool → prot_Q04066  (cytoplasm)
   Genes: BNA7 [YDR428C]

2689. draw_prot_Q04082
   16.0895 prot_pool → prot_Q04082  (cytoplasm)
   Genes: GPI19 [YDR437W]

2690. draw_prot_Q04089
   66.2006 prot_pool → prot_Q04089  (cytoplasm)
   Genes: DOT1 [YDR440W]

2691. draw_prot_Q04119
   78.3433 prot_pool → prot_Q04119  (cytoplasm)
   Genes: PPN1 [YDR452W]

2692. Triphosphate phosphohydrolase (No2)
   2.1204e-06 prot_Q04119 + pmet_r_4403 → diphosphate + phosphate  (cytoplasm)
   Genes: PPN1 [YDR452W]

2693. draw_prot_Q04174
   59.8819 prot_pool → prot_Q04174  (cytoplasm)
   Genes: SMP3 [YOR149C]

2694. draw_prot_Q04179
   37.96 prot_pool → prot_Q04179  (cytoplasm)
   Genes: URH1 [YDR400W]

2695. draw_prot_Q04212
   38.22 prot_pool → prot_Q04212  (cytoplasm)
   Genes: ARA2 [YMR041C]

2696. D-arabinose 1-dehydrogenase (NAD) (No1)
   D-arabinose + NAD + 2.23e-06 prot_Q04212 → D-arabinono-1,4-lactone + H+ + NADH  (cytoplasm)
   Genes: ARA2 [YMR041C]

2697. draw_prot_Q04299
   32.067 prot_pool → prot_Q04299  (cytoplasm)
   Genes: PDL32 [YMR087W]

2698. draw_prot_Q04396
   31.586 prot_pool → prot_Q04396  (cytoplasm)
   Genes: LPP1 [YDR503C]

2699. PA phosphatase (1-16:0, 2-16:1), Golgi membrane (No1)
   phosphatidate (1-16:0, 2-16:1) [Golgi membrane] + H2O [Golgi membrane] + 2.8735e-06 prot_Q04396 [cytoplasm] → phosphate [Golgi membrane] + diglyceride (1-16:0, 2-16:1) [Golgi membrane]
   Genes: LPP1 [YDR503C]

2700. PA phosphatase (1-16:0, 2-18:1), Golgi membrane (No1)
   H2O [Golgi membrane] + phosphatidate (1-16:0, 2-18:1) [Golgi membrane] + 2.8735e-06 prot_Q04396 [cytoplasm] → phosphate [Golgi membrane] + diglyceride (1-16:0, 2-18:1) [Golgi membrane]
   Genes: LPP1 [YDR503C]

2701. PA phosphatase (1-16:1, 2-16:1), Golgi membrane (No1)
   H2O [Golgi membrane] + phosphatidate (1-16:1, 2-16:1) [Golgi membrane] + 2.8735e-06 prot_Q04396 [cytoplasm] → phosphate [Golgi membrane] + diglyceride (1-16:1, 2-16:1) [Golgi membrane]
   Genes: LPP1 [YDR503C]

2702. PA phosphatase (1-16:1, 2-18:1), Golgi membrane (No1)
   H2O [Golgi membrane] + phosphatidate (1-16:1, 2-18:1) [Golgi membrane] + 2.8735e-06 prot_Q04396 [cytoplasm] → phosphate [Golgi membrane] + diglyceride (1-16:1, 2-18:1) [Golgi membrane]
   Genes: LPP1 [YDR503C]

2703. PA phosphatase (1-18:0, 2-16:1), Golgi membrane (No1)
   H2O [Golgi membrane] + phosphatidate (1-18:0, 2-16:1) [Golgi membrane] + 2.8735e-06 prot_Q04396 [cytoplasm] → phosphate [Golgi membrane] + diglyceride (1-18:0, 2-16:1) [Golgi membrane]
   Genes: LPP1 [YDR503C]

2704. PA phosphatase (1-18:0, 2-18:1), Golgi membrane (No1)
   H2O [Golgi membrane] + phosphatidate (1-18:0, 2-18:1) [Golgi membrane] + 2.8735e-06 prot_Q04396 [cytoplasm] → phosphate [Golgi membrane] + diglyceride (1-18:0, 2-18:1) [Golgi membrane]
   Genes: LPP1 [YDR503C]

2705. PA phosphatase (1-18:1, 2-16:1), Golgi membrane (No1)
   H2O [Golgi membrane] + phosphatidate (1-18:1, 2-16:1) [Golgi membrane] + 2.8735e-06 prot_Q04396 [cytoplasm] → phosphate [Golgi membrane] + diglyceride (1-18:1, 2-16:1) [Golgi membrane]
   Genes: LPP1 [YDR503C]

2706. PA phosphatase (1-18:1, 2-18:1), Golgi membrane (No1)
   H2O [Golgi membrane] + phosphatidate (1-18:1, 2-18:1) [Golgi membrane] + 2.8735e-06 prot_Q04396 [cytoplasm] → phosphate [Golgi membrane] + diglyceride (1-18:1, 2-18:1) [Golgi membrane]
   Genes: LPP1 [YDR503C]

2707. DGPP phosphatase (1-16:0, 2-16:1), Golgi membrane (No1)
   H2O [Golgi membrane] + 1,2-diacylglycerol 3-diphosphate (1-16:0, 2-16:1) [Golgi membrane] + 2.8735e-06 prot_Q04396 [cytoplasm] → phosphatidate (1-16:0, 2-16:1) [Golgi membrane] + phosphate [Golgi membrane] + H+ [Golgi membrane]
   Genes: LPP1 [YDR503C]

2708. PA kinase (1-16:0, 2-16:1), Golgi membrane
   phosphatidate (1-16:0, 2-16:1) + ATP → ADP + 1,2-diacylglycerol 3-diphosphate (1-16:0, 2-16:1)  (Golgi membrane)

2709. PA kinase (1-16:0, 2-16:1), Golgi membrane (reversible)
   ADP + 1,2-diacylglycerol 3-diphosphate (1-16:0, 2-16:1) → phosphatidate (1-16:0, 2-16:1) + ATP  (Golgi membrane)

2710. phosphatidate (1-16:0, 2-16:1) transport, ER membrane-Golgi membrane (reversible)
   phosphatidate (1-16:0, 2-16:1) [Golgi membrane] → phosphatidate (1-16:0, 2-16:1) [endoplasmic reticulum membrane]

2711. phosphatidate (1-16:0, 2-16:1) transport, ER membrane-mitochondrial membrane
   phosphatidate (1-16:0, 2-16:1) [endoplasmic reticulum membrane] → phosphatidate (1-16:0, 2-16:1) [mitochondrial membrane]

2712. phosphatidate (1-16:0, 2-16:1) transport, ER membrane-mitochondrial membrane (reversible)
   phosphatidate (1-16:0, 2-16:1) [mitochondrial membrane] → phosphatidate (1-16:0, 2-16:1) [endoplasmic reticulum membrane]

2713. phosphatidate (1-16:0, 2-16:1) transport, ER membrane-Golgi membrane
   phosphatidate (1-16:0, 2-16:1) [endoplasmic reticulum membrane] → phosphatidate (1-16:0, 2-16:1) [Golgi membrane]

2714. phosphatidate (1-16:0, 2-16:1) transport, ER membrane-vacuolar membrane
   phosphatidate (1-16:0, 2-16:1) [endoplasmic reticulum membrane] → phosphatidate (1-16:0, 2-16:1) [vacuolar membrane]

2715. PA kinase (1-16:0, 2-16:1), vacuolar membrane
   phosphatidate (1-16:0, 2-16:1) + ATP → ADP + 1,2-diacylglycerol 3-diphosphate (1-16:0, 2-16:1)  (vacuolar membrane)

2716. PA kinase (1-16:0, 2-16:1), vacuolar membrane (reversible)
   ADP + 1,2-diacylglycerol 3-diphosphate (1-16:0, 2-16:1) → phosphatidate (1-16:0, 2-16:1) + ATP  (vacuolar membrane)

2717. phosphatidate (1-16:0, 2-16:1) transport, ER membrane-vacuolar membrane (reversible)
   phosphatidate (1-16:0, 2-16:1) [vacuolar membrane] → phosphatidate (1-16:0, 2-16:1) [endoplasmic reticulum membrane]

2718. phosphatidate (1-16:0, 2-16:1) [endoplasmic reticulum membrane] SLIME rxn
   phosphatidate (1-16:0, 2-16:1) [endoplasmic reticulum membrane] → 0.64487 phosphatidate backbone [endoplasmic reticulum membrane] + 0.256429 C16:0 chain [cytoplasm] + 0.254413 C16:1 chain [cytoplasm]

2719. phosphatidate transport
   phosphatidate backbone [endoplasmic reticulum membrane] → phosphatidate backbone [cytoplasm]

2720. phosphatidate (1-16:0, 2-16:1) transport, cell envelope-ER membrane (reversible)
   phosphatidate (1-16:0, 2-16:1) [endoplasmic reticulum membrane] → phosphatidate (1-16:0, 2-16:1) [cell envelope]

2721. phosphatidate (1-16:0, 2-16:1) transport, cell envelope-ER membrane
   phosphatidate (1-16:0, 2-16:1) [cell envelope] → phosphatidate (1-16:0, 2-16:1) [endoplasmic reticulum membrane]

2722. DGPP phosphatase (1-16:1, 2-16:1), Golgi membrane (No1)
   H2O [Golgi membrane] + 1,2-diacylglycerol 3-diphosphate (1-16:1, 2-16:1) [Golgi membrane] + 2.8735e-06 prot_Q04396 [cytoplasm] → phosphate [Golgi membrane] + phosphatidate (1-16:1, 2-16:1) [Golgi membrane] + H+ [Golgi membrane]
   Genes: LPP1 [YDR503C]

2723. PA kinase (1-16:1, 2-16:1), Golgi membrane
   phosphatidate (1-16:1, 2-16:1) + ATP → ADP + 1,2-diacylglycerol 3-diphosphate (1-16:1, 2-16:1)  (Golgi membrane)

2724. PA kinase (1-16:1, 2-16:1), Golgi membrane (reversible)
   ADP + 1,2-diacylglycerol 3-diphosphate (1-16:1, 2-16:1) → phosphatidate (1-16:1, 2-16:1) + ATP  (Golgi membrane)

2725. phosphatidate (1-16:1, 2-16:1) transport, ER membrane-Golgi membrane (reversible)
   phosphatidate (1-16:1, 2-16:1) [Golgi membrane] → phosphatidate (1-16:1, 2-16:1) [endoplasmic reticulum membrane]

2726. phosphatidate (1-16:1, 2-16:1) transport, ER membrane-mitochondrial membrane
   phosphatidate (1-16:1, 2-16:1) [endoplasmic reticulum membrane] → phosphatidate (1-16:1, 2-16:1) [mitochondrial membrane]

2727. phosphatidate (1-16:1, 2-16:1) transport, ER membrane-mitochondrial membrane (reversible)
   phosphatidate (1-16:1, 2-16:1) [mitochondrial membrane] → phosphatidate (1-16:1, 2-16:1) [endoplasmic reticulum membrane]

2728. phosphatidate (1-16:1, 2-16:1) transport, ER membrane-Golgi membrane
   phosphatidate (1-16:1, 2-16:1) [endoplasmic reticulum membrane] → phosphatidate (1-16:1, 2-16:1) [Golgi membrane]

2729. phosphatidate (1-16:1, 2-16:1) transport, ER membrane-vacuolar membrane
   phosphatidate (1-16:1, 2-16:1) [endoplasmic reticulum membrane] → phosphatidate (1-16:1, 2-16:1) [vacuolar membrane]

2730. PA kinase (1-16:1, 2-16:1), vacuolar membrane
   phosphatidate (1-16:1, 2-16:1) + ATP → ADP + 1,2-diacylglycerol 3-diphosphate (1-16:1, 2-16:1)  (vacuolar membrane)

2731. PA kinase (1-16:1, 2-16:1), vacuolar membrane (reversible)
   ADP + 1,2-diacylglycerol 3-diphosphate (1-16:1, 2-16:1) → phosphatidate (1-16:1, 2-16:1) + ATP  (vacuolar membrane)